seed.pwy418 in an organism or community that the file does not name
Subsystem of Bacteria_sp_5 (MetabioinfomicsLab/Sanguineti_2025_code), a genome-scale metabolic model of an organism or community that the file does not name. It holds 5 reactions and 4 genes.

1. UDP-N-acetyl-D-glucosamine 2-epimerase (rxn00292_c0), EC 5.1.3.14
   H2O + UDP-N-acetylglucosamine → UDP + N-Acetyl-D-mannosamine  (cytosol)
   Genes: mca_mca_bin_89263_contig_49691_1242_124 or mca_mca_bin_89263_contig_9522_1249_113

2. UDP-N-acetyl-D-glucosamine 2-epimerase (rxn00297_c0), EC 5.1.3.14
   UDP-N-acetylglucosamine ⇌ UDP-N-acetyl-D-mannosamine  (cytosol)
   Genes: mca_mca_bin_89263_contig_49691_1242_124 or mca_mca_bin_89263_contig_9522_1249_113

3. N-acetyl-D-mannosamine N-acetylmannosaminohydrolase (rxn01953_c0), EC 5.1.3.14
   H2O + UDP-N-acetyl-D-mannosamine → UDP + N-Acetyl-D-mannosamine  (cytosol)
   Genes: mca_mca_bin_89263_contig_49691_1242_124 or mca_mca_bin_89263_contig_9522_1249_113

4. dTTP:alpha-D-glucose-1-phosphate thymidylyltransferase (rxn01675_c0), EC 2.7.7.24
   Glucose-1-phosphate + TTP ⇌ PPi + dTDPglucose  (cytosol)
   Genes: mca_mca_bin_89263_contig_70323_676_1734

5. dTDPglucose 4,6-hydro-lyase (rxn01997_c0), EC 4.2.1.46
   dTDPglucose → H2O + dTDP-4-oxo-6-deoxy-D-glucose  (cytosol)
   Genes: mca_mca_bin_89263_contig_23776_1531_578

Genes: mca_mca_bin_89263_contig_49691_1242_124, mca_mca_bin_89263_contig_9522_1249_113, mca_mca_bin_89263_contig_70323_676_1734, mca_mca_bin_89263_contig_23776_1531_578